Gut microbiome atlas model msp_0543c: Streptomycin biosynthesis
Organism: Alistipes sp. CHKCI003 (metagenomic species pangenome msp_0543c)
6 reactions.
The model file names no subsystems; reactions are grouped by the subsystem or pathway that their identifiers have in BiGG, VMH, KEGG or MetaCyc, so a group may be only a fragment of its pathway.

1. ATP:D-glucose 6-phosphotransferase (rxn00216), EC 2.7.1.1, 2.7.1.2
   ATP + D-Glucose => ADP + D-glucose-6-phosphate  (cytosol)

2. 1D-myo-Inositol 3-phosphate phosphahydrolase (rxn00883), EC 3.1.3.25
   H2O + Inositol 3-phosphate => Phosphate + H+ + L-Inositol  (cytosol)

3. dTTP:alpha-D-glucose-1-phosphate thymidylyltransferase (rxn01675), EC 2.7.7.24, 2.7.7.33
   Glucose-1-phosphate + TTP <=> PPi + dTDPglucose  (cytosol)

4. dTDPglucose 4,6-hydro-lyase (rxn01997), EC 4.2.1.46
   dTDPglucose => H2O + dTDP-4-oxo-6-deoxy-D-glucose  (cytosol)

5. dTDP-4-dehydro-6-deoxy-D-glucose 3,5-epimerase (rxn02000), EC 5.1.3.13
   dTDP-4-oxo-6-deoxy-D-glucose <=> dTDP-4-oxo-L-rhamnose  (cytosol)

6. dTDP-6-deoxy-L-mannose:NADP+ 4-oxidoreductase (rxn02003), EC 1.1.1.133
   NADPH + H+ + dTDP-4-oxo-L-rhamnose => NADP + dTDP-rhamnose  (cytosol)